Lipopolysaccharide biosynthesis in Veillonella atypica (metagenomic species pangenome msp_0884)
Subsystem of Gut microbiome atlas model msp_0884, a genome-scale metabolic model of Veillonella atypica (metagenomic species pangenome msp_0884). It holds 16 reactions.
The model file names no subsystems; reactions are grouped by the subsystem or pathway that their identifiers have in BiGG, VMH, KEGG or MetaCyc, so a group may be only a fragment of its pathway.

1. 2-Dehydro-3-deoxy-D-octonate-8-phosphate (rxn02331), EC 2.5.1.55, 4.1.2.16
   H2O + Phosphoenolpyruvate + D-Arabinose5-phosphate => Phosphate + H+ + 3-Deoxy-D-manno-octulosonate8-phosphate  (cytosol)

2. 3-Deoxy-D-manno-octulosonate-8-phosphate 8-phosphohydrolase (rxn02404), EC 3.1.3.45
   H2O + 3-Deoxy-D-manno-octulosonate8-phosphate => Phosphate + H+ + KDO  (cytosol)

3. CTP:3-deoxy-D-manno-octulosonate cytidylyltransferase (rxn02405), EC 2.7.7.38
   CTP + KDO => PPi + CMP-KDO  (cytosol)

4. 3-deoxy-D-manno-octulosonic acid transferase (rxn03182), EC 2.-.-.-
   CMP-KDO + Lipid IV(A) <=> CMP + KDO-lipid IV(A)  (cytosol)

5. 3-deoxy-D-manno-octulosonic acid transferase (rxn03439), EC 2.-.-.-
   CMP-KDO + KDO-lipid IV(A) <=> CMP + kdo2-lipid iva  (cytosol)

6. Endotoxin Synthesis (lauroyl transferase) (rxn06865), EC 2.3.1.-
   kdo2-lipid iva + Dodecanoyl-ACP => Lauroyl-KDO2-lipid IV(A) + ACP  (cytosol)

7. sedoheptulose 7-phosphate isomerase (rxn03917), EC 5.-.-.-
   Sedoheptulose7-phosphate <=> D-Glycero-D-manno-heptose7-phosphate  (cytosol)

8. D-glycero-D-manno-heptose 7-phosphate kinase (rxn03918), EC 2.7.-.-, 2.7.1.-
   ATP + D-Glycero-D-manno-heptose7-phosphate => ADP + D-Glycero-D-manno-heptose1-7-bisphosphate  (cytosol)

9. D-glycero-D-manno-heptose 1,7-bisphosphate phosphatase (rxn03919), EC 3.1.-.-
   H2O + D-Glycero-D-manno-heptose1-7-bisphosphate => Phosphate + H+ + D-Glycero-D-manno-heptose1-phosphate  (cytosol)

10. D-glycero-D-manno-hepose 1-phosphate adenyltransferase (rxn03916), EC 2.7.-.-, 2.7.7.-
   ATP + D-Glycero-D-manno-heptose1-phosphate <=> PPi + ADP-D-glycero-D-manno-heptose  (cytosol)

11. ADP-D-glycero-D-manno-heptose 6-epimerase (rxn03511), EC 5.1.3.20
   ADP-D-glycero-D-manno-heptose <=> ADP-L-glycero-D-manno-heptose  (cytosol)

12. (R)-3-Hydroxytetradecanoly-[acyl-carrier-protein]:UDP-N-acetyl- (rxn06729), EC 2.3.1.129
   UDP-N-acetylglucosamine + HMA => UDP-3-O-(beta-hydroxymyristoyl)-N-acetylglucosamine + ACP  (cytosol)

13. UDP-3-O-acetylglucosamine deacetylase (rxn03146), EC 3.5.1.-
   H2O + UDP-3-O-(beta-hydroxymyristoyl)-N-acetylglucosamine => Acetate + UDP-3-O-(beta-hydroxymyristoyl)-D-glucosamine  (cytosol)

14. UDP-3-O-(3-hydroxymyristoyl)glucosamine acyltransferase (rxn06723), EC 2.3.1.-
   UDP-3-O-(beta-hydroxymyristoyl)-D-glucosamine + HMA => H+ + UDP-2,3-bis(3-hydroxytetradecanoyl)glucosamine + ACP  (cytosol)

15. UDP-2,3-bis(3-hydroxytetradecanoyl)-beta-D-glucosamine:2,3-bis-(3- (rxn03159), EC 2.4.1.182
   UDP-2,3-bis(3-hydroxytetradecanoyl)glucosamine + Lipid X <=> UDP + Lipid A disaccharide  (cytosol)

16. ATP:2,3,2',3'-tetrakis(3-hydroxytetradecanoyl)-D-glucosaminyl-beta- (rxn03181), EC 2.7.1.130
   ATP + Lipid A disaccharide => ADP + Lipid IV(A)  (cytosol)